Glyoxylate and dicarboxylate metabolism in Pseudomonas fluorescens
Subsystem of Pseudomonas fluorescens PfO-1 (ModelSEED/ProjectNotebooks), a genome-scale metabolic model of Pseudomonas fluorescens. It holds 15 reactions and 28 genes.
The model file names no subsystems; reactions are grouped by the subsystem or pathway that their identifiers have in BiGG, VMH, KEGG or MetaCyc, so a group may be only a fragment of its pathway.

1. glycolaldehyde:NAD+ oxidoreductase, EC 1.2.1.21
   NAD + Glycolaldehyde + H2O ⇌ Glycolate + NADH + 2 H+  (cytosol)
   Genes: GAP

2. (S)-2-Hydroxy-acid:oxygen 2-oxidoreductase, EC 1.1.3.15
   Glycolate + O2 → H2O2 + Glyoxalate  (cytosol)
   Genes: peg_2436

3. Isocitrate glyoxylate-lyase, EC 4.1.3.1
   Isocitrate ⇌ Succinate + Glyoxalate  (cytosol)
   Genes: peg_4138

4. Glycolate:NADP+ oxidoreductase, EC 1.1.1.26, 1.1.1.79
   Glycolate + NADP ⇌ NADPH + H+ + Glyoxalate  (cytosol)
   Genes: peg_993 or peg_3722

5. 4-Hydroxy-2-oxoglutarate glyoxylate-lyase, EC 4.1.3.16, 4.1.3.42
   4-Hydroxy-2-oxoglutarate ⇌ Pyruvate + Glyoxalate  (cytosol)
   Genes: peg_5114

6. Glycolate:NAD+ oxidoreductase, EC 1.1.1.26, 1.1.1.29, 1.1.99.14
   Glycolate + NAD ⇌ NADH + H+ + Glyoxalate  (cytosol)
   Genes: peg_993 or peg_3722

7. Glyoxylate carboxy-lyase (dimerizing), EC 4.1.1.47
   H+ + 2 Glyoxalate → Tartronate semialdehyde + CO2  (cytosol)
   Genes: peg_1676

8. Hydroxypyruvate ketol-isomerase, EC 5.3.1.22
   Hydroxypyruvate ⇌ Tartronate semialdehyde  (cytosol)
   Genes: peg_1675

9. (R)-Glycerate:NADP+ oxidoreductase, EC 1.1.1.60
   Glycerate + NADP ⇌ NADPH + Tartronate semialdehyde + H+  (cytosol)
   Genes: peg_575 or peg_1674

10. (R)-Glycerate:NAD+ oxidoreductase, EC 1.1.1.60
   NAD + Glycerate ⇌ Tartronate semialdehyde + NADH + H+  (cytosol)
   Genes: peg_575 or peg_1674

11. 2-Phosphoglycolate phosphohydrolase, EC 3.1.3.18
   2-Phosphoglycolate + H2O → Glycolate + H+ + Phosphate  (cytosol)
   Genes: peg_4422 or peg_4176

12. (3R)-3-Hydroxybutanoyl-CoA hydro-lyase, EC 4.2.1.55
   (R)-3-Hydroxybutanoyl-CoA ⇌ Crotonyl-CoA + H2O  (cytosol)
   Genes: peg_4643

13. 10-Formyltetrahydrofolate amidohydrolase, EC 3.5.1.10
   10-Formyltetrahydrofolate + H2O → H+ + Formate + Tetrahydrofolate  (cytosol)
   Genes: peg_4545 or peg_5305

14. Formate:NAD+ oxidoreductase, EC 1.17.1.9, 1.2.1.2
   NAD + Formate → NADH + CO2  (cytosol)
   Genes: peg_473 or peg_474 or peg_3402 or peg_2255 or peg_3403 or peg_5737

15. hydrogen-peroxide:hydrogen-peroxide oxidoreductase, EC 1.11.1.21, 1.11.1.6
   2 H2O2 → O2 + 2 H2O  (cytosol)
   Genes: peg_2808 or peg_5535 or peg_51 or peg_2387 or peg_5047 or peg_1379 or peg_1328

Genes: GAP, peg_2436, peg_4138, peg_993, peg_3722, peg_5114, peg_4422, peg_4176, peg_1675, peg_473, peg_474, peg_3402, peg_2255, peg_3403, peg_5737, peg_4643, peg_575, peg_1674, peg_4545, peg_5305, peg_1676, peg_2808, peg_5535, peg_51, peg_2387, peg_5047, peg_1379, peg_1328